Pathway: Metabolic pathways - Rhodococcoides fascians D188 (part 7 of 9)
KEGG pathway rfa01100
Organism: Rhodococcoides fascians D188 (Prokaryotes > Bacteria > Actinomycetota > Rhodococcoides)
Genes are placed on KEGG's reference pathway by orthology. The organism may not use every step.

## Further reactions
- Pyruvate <=> Acetate. Pyruvate + Ubiquinone + H2O <=> Acetate + Ubiquinol + CO2 (R03145, EC 1.2.5.1). Catalysed by pyruvate dehydrogenase (quinone): poxB (A3L23_03303).
- L-Cysteine + [Enzyme]-cysteine <=> [Enzyme]-S-sulfanylcysteine. [Enzyme]-cysteine + L-Cysteine <=> [Enzyme]-S-sulfanylcysteine + L-Alanine (R07460, EC 2.8.1.7). Catalysed by cysteine desulfurase: iscS (A3L23_04755).
- 3-Sulfino-L-alanine <=> Hypotaurine. 3-Sulfino-L-alanine <=> Hypotaurine + CO2 (R02466, EC 4.1.1.15). Catalysed by glutamate decarboxylase: gadA.
- Taurine <=> L-Cysteate. L-Cysteate <=> Taurine + CO2 (R01682, EC 4.1.1.15). Catalysed by glutamate decarboxylase: gadA.
- Taurine <=> Sulfoacetaldehyde. Taurine + 2-Oxoglutarate <=> Sulfoacetaldehyde + L-Glutamate (R01684, EC 2.6.1.55). Catalysed by taurine---2-oxoglutarate transaminase: gabT_2.
- Phosphoenolpyruvate <=> Pyruvate. Nucleoside triphosphate + Pyruvate <=> NDP + Phosphoenolpyruvate (R02320, EC 2.7.1.40). Catalysed by pyruvate kinase: pyk.
- Phosphoenolpyruvate <=> Enolpyruvoyl-2-diphospho-5'-guanosine. Phosphoenolpyruvate + GTP <=> Enolpyruvoyl-2-diphospho-5'-guanosine + Diphosphate (R12646, EC 2.7.7.105). Catalysed by 2-phospho-L-lactate/phosphoenolpyruvate guanylyltransferase: cofC.
- Enolpyruvoyl-2-diphospho-5'-guanosine <=> Dehydro coenzyme F420-0. Enolpyruvoyl-2-diphospho-5'-guanosine + 7,8-Didemethyl-8-hydroxy-5-deazariboflavin <=> GMP + Dehydro coenzyme F420-0 (R12648, EC 2.7.8.28). Catalysed by LPPG:FO 2-phospho-L-lactate transferase: cofD.
- Dehydro coenzyme F420-0 <=> Coenzyme F420-0. Coenzyme F420-0 + FMN <=> Dehydro coenzyme F420-0 + Reduced FMN (R12720, EC 1.3.8.17). Catalysed by dehydro coenzyme F420 reductase / coenzyme F420-0:L-glutamate ligase / coenzyme F420-1:gamma-L-glutamate ligase: fbiB_1.
- Oxaloacetate <=> L-Aspartate. L-Aspartate + H2O + Oxygen <=> Oxaloacetate + Ammonia + Hydrogen peroxide (R00357, EC 1.4.3.16). Catalysed by L-aspartate oxidase: nadB.
- Glyoxylate <=> Glycolate. Glycolate + NAD+ <=> Glyoxylate + NADH + H+ (R00717, EC 1.1.1.26). Catalysed by glyoxylate reductase: A3L23_00629.
- 2-Oxoglutarate <=> Succinyl-CoA. 2-Oxoglutarate + CoA + NAD+ <=> Succinyl-CoA + CO2 + NADH + H+ (R08549, EC 1.2.1.105). Catalysed by dihydrolipoyl dehydrogenase: lpd, pdhD, lpdC; multifunctional 2-oxoglutarate metabolism enzyme: kgd.
- D-Glutamate <=> D-Glutamine. D-Glutamine + H2O <=> D-Glutamate + Ammonia (R01579, EC 3.5.1.2). Catalysed by glutaminase: glsA1_1, glsA1_2; phosphoribosylformylglycinamidine synthase subunit PurQ / glutaminase: purQ.
- (3S)-Citramalyl-CoA <=> Itaconyl-CoA. (3S)-Citramalyl-CoA <=> Itaconyl-CoA + H2O (R02491, EC 4.2.1.56). Catalysed by itaconyl-CoA hydratase: mch (A3L23_03454).
- Succinate semialdehyde <=> 2,4-Dihydroxyhept-2-enedioate. Succinate semialdehyde + Pyruvate <=> 2,4-Dihydroxyhept-2-enedioate (R01647, EC 4.1.2.52). Catalysed by 4-hydroxy-2-oxoheptanedioate aldolase: garL (A3L23_01197).
- 2-Methylpropanoyl-CoA <=> 2-Methylprop-2-enoyl-CoA. 2-Methylpropanoyl-CoA + Acceptor <=> 2-Methylprop-2-enoyl-CoA + Reduced acceptor (R02661, EC 1.3.8.5, 1.3.8.7). Catalysed by acyl-CoA dehydrogenase: bbsG_1, A3L23_01103, bbsG_3, mmgC_4, A3L23_04622, bcd_2; short-chain 2-methylacyl-CoA dehydrogenase: acdA_6 (A3L23_02158).
- 2-Methylprop-2-enoyl-CoA <=> (S)-3-Hydroxyisobutyryl-CoA. 2-Methylprop-2-enoyl-CoA + H2O <=> (S)-3-Hydroxyisobutyryl-CoA (R04224, EC 4.2.1.17). Catalysed by enoyl-CoA hydratase: echA8_2, A3L23_04767; 3-hydroxyacyl-CoA dehydrogenase / enoyl-CoA hydratase / 3-hydroxybutyryl-CoA epimerase: fadB_3, fadJ.
- (S)-3-Hydroxyisobutyrate <=> (S)-Methylmalonate semialdehyde. (S)-3-Hydroxyisobutyrate + NAD+ <=> (S)-Methylmalonate semialdehyde + NADH + H+ (R05066, EC 1.1.1.31). Catalysed by 3-hydroxyisobutyrate dehydrogenase: mmsB (A3L23_03256).
- (S)-Methylmalonate semialdehyde <=> Propanoyl-CoA. (S)-Methylmalonate semialdehyde + CoA + NAD+ <=> Propanoyl-CoA + CO2 + NADH + H+ (R00935, EC 1.2.1.27). Catalysed by malonate-semialdehyde dehydrogenase (acetylating) / methylmalonate-semialdehyde dehydrogenase: bauC_1, bauC_2.
- (S)-Methylmalonate semialdehyde <=> Methylmalonate. (S)-Methylmalonate semialdehyde + NAD+ + H2O <=> Methylmalonate + NADH + H+ (R03869, EC 1.2.1.3). Catalysed by aldehyde dehydrogenase (NAD+): ald_1.
- (S)-Methylmalonate semialdehyde <=> L-3-Aminoisobutanoate. L-3-Aminoisobutanoate + 2-Oxoglutarate <=> (S)-Methylmalonate semialdehyde + L-Glutamate (R04188, EC 2.6.1.22). Catalysed by 4-aminobutyrate aminotransferase / (S)-3-amino-2-methylpropionate transaminase / 5-aminovalerate transaminase: gabT_1.
- 2-Methylpropanoyl-CoA <=> [Dihydrolipoyllysine-residue (2-methylpropanoyl)transferase] S-(2-methylpropanoyl)dihydrolipoyllysine. 2-Methylpropanoyl-CoA + Enzyme N6-(dihydrolipoyl)lysine <=> CoA + [Dihydrolipoyllysine-residue (2-methylpropanoyl)transferase] S-(2-methylpropanoyl)dihydrolipoyllysine (R02662, EC 2.3.1.168). Catalysed by 2-oxoisovalerate dehydrogenase E2 component (dihydrolipoyl transacylase): pdhC_1, bkdC.
- Phenylpyruvate <=> 2-Hydroxyphenylacetate. Phenylpyruvate + Oxygen <=> 2-Hydroxyphenylacetate + CO2 (R01372, EC 1.13.11.27). Catalysed by 4-hydroxyphenylpyruvate dioxygenase: hpd.
- 2-Phenylacetamide <=> Phenylacetic acid. 2-Phenylacetamide + H2O <=> Phenylacetic acid + Ammonia (R02540, EC 3.5.1.4). Catalysed by amidase: gatA_1 (A3L23_00446), aam_1 (A3L23_00972), gatA_2 (A3L23_00979), nylA (A3L23_02198), aam_2 (A3L23_03488), amiA2 (A3L23_03797).
- Phenylacetic acid <=> Phenylacetaldehyde. Phenylacetaldehyde + NAD+ + H2O <=> Phenylacetic acid + NADH + H+ (R02536, EC 1.2.1.39, 1.2.1.5). Catalysed by aldehyde dehydrogenase (NAD(P)+): A3L23_01358; phenylacetaldehyde dehydrogenase: styD (A3L23_02217).
- Phenylacetic acid <=> Phenylacetaldehyde. Phenylacetaldehyde + NADP+ + H2O <=> Phenylacetic acid + NADPH + H+ (R02537, EC 1.2.1.5). Catalysed by aldehyde dehydrogenase (NAD(P)+): A3L23_01358.
- Benzene-1,2,4-triol <=> 2-Maleylacetate. Benzene-1,2,4-triol + Oxygen <=> 2-Maleylacetate (R03891, EC 1.13.11.37). Catalysed by hydroxyquinol 1,2-dioxygenase: npcC (A3L23_03379).
- Benzene-1,2,4-triol <=> 3-Hydroxy-cis,cis-muconate. Benzene-1,2,4-triol + Oxygen <=> 3-Hydroxy-cis,cis-muconate (R04061, EC 1.13.11.37). Catalysed by hydroxyquinol 1,2-dioxygenase: npcC.
- 2,5-Dihydroxybenzoate <=> Maleylpyruvate. 2,5-Dihydroxybenzoate + Oxygen <=> Maleylpyruvate (R02656, EC 1.13.11.4). Catalysed by gentisate 1,2-dioxygenase: nagI (A3L23_05008).
- L-Phenylalanine <=> 2-Phenylacetamide. L-Phenylalanine + Oxygen <=> 2-Phenylacetamide + CO2 (R00698, EC 1.11.1.21). Catalysed by catalase-peroxidase: katG (A3L23_00372), katG2 (A3L23_00960).
- L-Phenylalanine <=> Phenethylamine. L-Phenylalanine <=> Phenethylamine + CO2 (R00699, EC 4.1.1.28). Catalysed by aromatic-L-amino-acid/L-tryptophan decarboxylase: ddc.
- 4-Hydroxyphenylacetaldehyde <=> 4-Hydroxyphenylacetate. 4-Hydroxyphenylacetaldehyde + NAD+ + H2O <=> 4-Hydroxyphenylacetate + NADH + H+ (R02695, EC 1.2.1.39, 1.2.1.5). Catalysed by aldehyde dehydrogenase (NAD(P)+): A3L23_01358; phenylacetaldehyde dehydrogenase: styD.
- 4-Hydroxyphenylacetaldehyde <=> 4-Hydroxyphenylacetate. 4-Hydroxyphenylacetaldehyde + NADP+ + H2O <=> 4-Hydroxyphenylacetate + NADPH + H+ (R02697, EC 1.2.1.5). Catalysed by aldehyde dehydrogenase (NAD(P)+): A3L23_01358.
- Ferulate <=> Feruloyl-CoA. Ferulate + CoA + ATP <=> Feruloyl-CoA + Products of ATP breakdown (R05744, EC 6.2.1.34). Catalysed by trans-feruloyl-CoA synthase: A3L23_00936.
- 4-Coumaryl alcohol <=> p-Hydroxyphenyl lignin (R04007, EC 1.11.1.21). Catalysed by catalase-peroxidase: katG, katG2.
- Coniferyl alcohol <=> Guaiacyl lignin (R02596, EC 1.11.1.21). Catalysed by catalase-peroxidase: katG, katG2.
- Sinapyl alcohol <=> Syringyl lignin (R03919, EC 1.11.1.21). Catalysed by catalase-peroxidase: katG, katG2.
- Itaconate <=> Itaconyl-CoA. ATP + Itaconate + CoA <=> ADP + Orthophosphate + Itaconyl-CoA (R02404, EC 6.2.1.5). Catalysed by succinyl-CoA synthetase alpha subunit: sucD; succinyl-CoA synthetase beta subunit: sucC.
- D-Fructose 6-phosphate <=> D-Fructose 1,6-bisphosphate. Diphosphate + D-Fructose 6-phosphate <=> Orthophosphate + D-Fructose 1,6-bisphosphate (R00764, EC 2.7.1.90). Catalysed by ATP-dependent phosphofructokinase / diphosphate-dependent phosphofructokinase: pfkA.
- D-Ribulose 5-phosphate <=> D-Ribulose. ATP + D-Ribulose <=> ADP + D-Ribulose 5-phosphate (R01526, EC 2.7.1.16). Catalysed by L-ribulokinase: araB (A3L23_00424).
- GTP <=> GMP. GTP + H2O <=> GMP + Diphosphate (R00426, EC 3.6.1.9). Catalysed by nucleoside triphosphate diphosphatase: mazG.
- GTP <=> Guanosine 3'-diphosphate 5'-triphosphate. ATP + GTP <=> AMP + Guanosine 3'-diphosphate 5'-triphosphate (R00429, EC 2.7.6.5). Catalysed by GTP diphosphokinase / guanosine-3',5'-bis(diphosphate) 3'-diphosphatase: relA_2 (A3L23_04406); GTP pyrophosphokinase: ywaC_1 (A3L23_01614), ywaC_2 (A3L23_03548).
- Guanosine 3'-diphosphate 5'-triphosphate <=> Guanosine 3',5'-bis(diphosphate). Guanosine 3'-diphosphate 5'-triphosphate + H2O <=> Guanosine 3',5'-bis(diphosphate) + Orthophosphate (R03409, EC 3.6.1.11, 3.6.1.40). Catalysed by exopolyphosphatase / guanosine-5'-triphosphate,3'-diphosphate pyrophosphatase: gppA_1 (A3L23_00495), gppA_2 (A3L23_02797).
- Guanosine 3',5'-bis(diphosphate) <=> GDP. Guanosine 3',5'-bis(diphosphate) + H2O <=> GDP + Diphosphate (R00336, EC 3.1.7.2). Catalysed by GTP diphosphokinase / guanosine-3',5'-bis(diphosphate) 3'-diphosphatase: relA_2.
- GDP <=> GTP. GTP + Pyruvate <=> GDP + Phosphoenolpyruvate (R00430, EC 2.7.1.40). Catalysed by pyruvate kinase: pyk.
- GTP <=> 3',5'-Cyclic GMP. GTP <=> 3',5'-Cyclic GMP + Diphosphate (R00434, EC 4.6.1.1). Catalysed by adenylate cyclase: cyaA (A3L23_00893), cyaB_1 (A3L23_01418), A3L23_01539, A3L23_02659.
- Guanosine <=> Guanine. Guanosine + H2O <=> Guanine + D-Ribose (R01677, EC 3.2.2.1). Catalysed by purine nucleosidase: rihA (A3L23_04302).
- Guanine <=> GMP. GMP + Diphosphate <=> Guanine + 5-Phospho-alpha-D-ribose 1-diphosphate (R01229, EC 2.4.2.8). Catalysed by hypoxanthine phosphoribosyltransferase: hpt (A3L23_02505).
- Xanthosine <=> Xanthine. Xanthosine + H2O <=> Xanthine + D-Ribose (R02143, EC 3.2.2.1). Catalysed by purine nucleosidase: rihA.
- Xanthine <=> Xanthosine 5'-phosphate. Xanthosine 5'-phosphate + Diphosphate <=> Xanthine + 5-Phospho-alpha-D-ribose 1-diphosphate (R02142, EC 2.4.2.8). Catalysed by hypoxanthine phosphoribosyltransferase: hpt.
- Xanthosine 5'-phosphate <=> Xanthosine. Xanthosine 5'-phosphate + H2O <=> Xanthosine + Orthophosphate (R02719, EC 3.1.3.5). Catalysed by 5'-nucleotidase: nagD_2; 5'/3'-nucleotidase: surE.
- Xanthosine <=> Xanthine. Xanthosine + Orthophosphate <=> Xanthine + alpha-D-Ribose 1-phosphate (R02297, EC 2.4.2.1). Catalysed by purine-nucleoside phosphorylase: punA.
- dGTP <=> dGMP. dGTP + H2O <=> dGMP + Diphosphate (R01855, EC 3.6.1.-). Catalysed by XTP/dITP diphosphohydrolase: A3L23_03583.
- dGTP <=> Deoxyguanosine. dGTP + H2O <=> Deoxyguanosine + Triphosphate (R01856, EC 3.1.5.1). Catalysed by dGTPase: dgt (A3L23_03811).
- Deoxyguanosine <=> dGMP. dGMP + H2O <=> Deoxyguanosine + Orthophosphate (R01968, EC 3.1.3.5). Catalysed by 5'-nucleotidase: nagD_2; 5'/3'-nucleotidase: surE.
- Deoxyguanosine <=> Guanine. Deoxyguanosine + Orthophosphate <=> Guanine + 2-Deoxy-D-ribose 1-phosphate (R01969, EC 2.4.2.1). Catalysed by purine-nucleoside phosphorylase: punA.
- Dihydrofolate <=> Folate. Dihydrofolate + NAD+ <=> Folate + NADH + H+ (R02235, EC 1.5.1.3). Catalysed by dihydrofolate reductase: folA.
- Folate <=> Tetrahydrofolate. Tetrahydrofolate + 2 NAD+ <=> Folate + 2 NADH + 2 H+ (R00937, EC 1.5.1.3). Catalysed by dihydrofolate reductase: folA.
- Tetrahydrofolate <=> 10-Formyltetrahydrofolate. 10-Formyltetrahydrofolate + H2O <=> Formate + Tetrahydrofolate (R00944, EC 3.5.1.10). Catalysed by formyltetrahydrofolate deformylase: purU_1 (A3L23_02136), purU_2 (A3L23_02761).
- Folinic acid <=> 5,10-Methenyltetrahydrofolate. ATP + Folinic acid + H+ <=> ADP + Orthophosphate + 5,10-Methenyltetrahydrofolate (R02301, EC 6.3.3.2). Catalysed by 5-formyltetrahydrofolate cyclo-ligase: A3L23_00568.
- Tetrahydrofolate <=> 10-Formyltetrahydrofolate. L-Methionyl-tRNA + 10-Formyltetrahydrofolate <=> Tetrahydrofolate + N-Formylmethionyl-tRNA (R03940, EC 2.1.2.9). Catalysed by methionyl-tRNA formyltransferase: fmt (A3L23_04364).
- Tetrahydrofolate <=> 5,10-Methenyltetrahydrofolate. 5'-Phosphoribosylglycinamide + 5,10-Methenyltetrahydrofolate + H2O <=> 5'-Phosphoribosyl-N-formylglycinamide + Tetrahydrofolate (R04326, EC 2.1.2.2). Catalysed by phosphoribosylglycinamide formyltransferase 1: purN_1.
- Folate <=> Tetrahydrofolate. Tetrahydrofolate + 2 NADP+ <=> Folate + 2 NADPH + 2 H+ (R00940, EC 1.5.1.3). Catalysed by dihydrofolate reductase: folA.
- Dihydrofolate <=> Folate. Dihydrofolate + NADP+ <=> Folate + NADPH + H+ (R02236, EC 1.5.1.3). Catalysed by dihydrofolate reductase: folA.
- L-Methionine <=> Methanethiol. O-Acetyl-L-homoserine + Methanethiol <=> L-Methionine + Acetate (R00651, EC 2.5.1.49). Catalysed by O-acetylhomoserine (thiol)-lyase: mdeA_1 (A3L23_00151), mdeA_2 (A3L23_03086).
- Thiosulfate <=> Sulfite. Thiosulfate + Cyanide ion <=> Sulfite + Thiocyanate (R01931, EC 2.8.1.1). Catalysed by thiosulfate/3-mercaptopyruvate sulfurtransferase: sseA, A3L23_00771, sseB.
- Adenylyl sulfate <=> P1,P4-Bis(5'-adenosyl)tetraphosphate. Adenylyl sulfate + ATP <=> Sulfate + P1,P4-Bis(5'-adenosyl)tetraphosphate (R01618, EC 2.7.7.53). Catalysed by ATP adenylyltransferase: A3L23_04424.
- AMP <=> Adenosine. ATP + Adenosine <=> ADP + AMP (R00185, EC 2.7.1.20). Catalysed by adenosine kinase: adoK (A3L23_03899).
- Adenosine <=> Adenine. Adenosine + H2O <=> Adenine + D-Ribose (R01245, EC 3.2.2.1). Catalysed by purine nucleosidase: rihA.
- Adenosine <=> Adenine. Adenosine + Orthophosphate <=> Adenine + alpha-D-Ribose 1-phosphate (R01561, EC 2.4.2.1). Catalysed by purine-nucleoside phosphorylase: punA; purine-nucleoside/S-methyl-5'-thioadenosine phosphorylase / adenosine deaminase: A3L23_03955.
- AMP <=> Adenine. AMP + Diphosphate <=> Adenine + 5-Phospho-alpha-D-ribose 1-diphosphate (R00190, EC 2.4.2.7). Catalysed by adenine phosphoribosyltransferase: apt (A3L23_04407).
- P1,P4-Bis(5'-adenosyl)tetraphosphate <=> ADP. ADP + ATP <=> Orthophosphate + P1,P4-Bis(5'-adenosyl)tetraphosphate (R00126, EC 2.7.7.53). Catalysed by ATP adenylyltransferase: A3L23_04424.
- ATP <=> AMP. ATP + H2O <=> AMP + Diphosphate (R00087, EC 3.6.1.9). Catalysed by nucleoside triphosphate diphosphatase: mazG.
- ATP <=> 3',5'-Cyclic AMP. ATP <=> 3',5'-Cyclic AMP + Diphosphate (R00089, EC 4.6.1.1). Catalysed by adenylate cyclase: cyaA, cyaB_1, A3L23_01539, A3L23_02659.
- 3',5'-Cyclic AMP <=> AMP. 3',5'-Cyclic AMP + H2O <=> AMP (R00191, EC 3.1.4.53). Catalysed by 3',5'-cyclic-AMP phosphodiesterase: cpdA_1 (A3L23_03179).
- dATP <=> dADP. dATP + Pyruvate <=> dADP + Phosphoenolpyruvate (R01138, EC 2.7.1.40). Catalysed by pyruvate kinase: pyk.
- dADP <=> dAMP. ATP + dAMP <=> ADP + dADP (R01547, EC 2.7.4.3). Catalysed by adenylate kinase: adk.
- dAMP <=> Deoxyadenosine. dAMP + H2O <=> Deoxyadenosine + Orthophosphate (R02088, EC 3.1.3.5). Catalysed by 5'-nucleotidase: nagD_2; 5'/3'-nucleotidase: surE.
- Deoxyadenosine <=> Deoxyinosine. Deoxyadenosine + H2O <=> Deoxyinosine + Ammonia (R02556, EC 3.5.4.4). Catalysed by adenosine deaminase: add.
- Deoxyadenosine <=> Adenine. Deoxyadenosine + Orthophosphate <=> Adenine + 2-Deoxy-D-ribose 1-phosphate (R02557, EC 2.4.2.1). Catalysed by purine-nucleoside phosphorylase: punA.
- Dimethyl sulfone <=> Methanesulfonic acid. Dimethyl sulfone + 2 Reduced FMN + 2 Oxygen <=> Methanesulfonic acid + Formaldehyde + 2 FMN + 2 H2O (R10203, EC 1.14.14.35). Catalysed by dimethylsulfone monooxygenase: msuD_1 (A3L23_00606).
- Methanesulfonic acid <=> Sulfite. Methanesulfonic acid + Reduced FMN + Oxygen <=> FMN + Sulfite + H2O + Formaldehyde (R10206, EC 1.14.14.34, 1.14.14.5). Catalysed by alkanesulfonate monooxygenase: ssuD_2 (A3L23_03377).
- L-Methionine <=> L-Methionine S-oxide. L-Methionine + Thioredoxin disulfide + H2O <=> L-Methionine S-oxide + Thioredoxin (R02025, EC 1.8.4.14). Catalysed by L-methionine (R)-S-oxide reductase: msrC (A3L23_02263).
- Cob(I)yrinate a,c diamide <=> Adenosyl cobyrinate a,c diamide. Cob(I)yrinate a,c diamide + ATP <=> Adenosyl cobyrinate a,c diamide + Triphosphate (R05220, EC 2.5.1.17). Catalysed by cob(I)alamin adenosyltransferase: A3L23_03288; cob(I)alamin adenosyltransferase: cobO.
- 1-(5'-Phosphoribosyl)-5-amino-4-imidazolecarboxamide <=> 5-Amino-4-imidazolecarboxyamide. 1-(5'-Phosphoribosyl)-5-amino-4-imidazolecarboxamide + Diphosphate <=> 5-Amino-4-imidazolecarboxyamide + 5-Phospho-alpha-D-ribose 1-diphosphate (R04378, EC 2.4.2.7). Catalysed by adenine phosphoribosyltransferase: apt.
- Inosine <=> Hypoxanthine. Inosine + H2O <=> Hypoxanthine + D-Ribose (R01770, EC 3.2.2.1). Catalysed by purine nucleosidase: rihA.
- Hypoxanthine <=> Adenine. Adenine + H2O <=> Hypoxanthine + Ammonia (R01244, EC 3.5.4.2). Catalysed by adenine deaminase: A3L23_03160.
- Hypoxanthine <=> Deoxyinosine. Deoxyinosine + Orthophosphate <=> Hypoxanthine + 2-Deoxy-D-ribose 1-phosphate (R02748, EC 2.4.2.1). Catalysed by purine-nucleoside phosphorylase: punA.
- IMP <=> Hypoxanthine. IMP + Diphosphate <=> Hypoxanthine + 5-Phospho-alpha-D-ribose 1-diphosphate (R01132, EC 2.4.2.8). Catalysed by hypoxanthine phosphoribosyltransferase: hpt.
- IMP <=> GMP. IMP + Ammonia + NADP+ <=> GMP + NADPH + H+ (R01134, EC 1.7.1.7). Catalysed by GMP reductase: guaB1 (A3L23_04184).
- Dimethylallyl diphosphate <=> tRNA containing 6-isopentenyladenosine. Dimethylallyl diphosphate + tRNA adenine <=> Diphosphate + tRNA containing 6-isopentenyladenosine (R01122, EC 2.5.1.75). Catalysed by tRNA dimethylallyltransferase: miaA (A3L23_04522).
- 3-Methyl-2-oxobutanoic acid <=> L-Valine. L-Valine + Pyruvate <=> 3-Methyl-2-oxobutanoic acid + L-Alanine (R01215, EC 2.6.1.66). Catalysed by alanine-synthesizing transaminase: aspC_2, aspC_3.
- 3-Methyl-2-oxobutanoic acid <=> L-Valine. L-Valine + H2O + NAD+ <=> 3-Methyl-2-oxobutanoic acid + Ammonia + NADH + H+ (R01434, EC 1.4.1.23). Catalysed by valine dehydrogenase (NAD+): vdh (A3L23_00329).
- 3-Methyl-2-oxobutanoic acid <=> [Dihydrolipoyllysine-residue (2-methylpropanoyl)transferase] S-(2-methylpropanoyl)dihydrolipoyllysine. 3-Methyl-2-oxobutanoic acid + Enzyme N6-(lipoyl)lysine <=> [Dihydrolipoyllysine-residue (2-methylpropanoyl)transferase] S-(2-methylpropanoyl)dihydrolipoyllysine + CO2 (R01701, EC 1.2.4.4). Catalysed by 2-oxoisovalerate dehydrogenase E1 component subunit alpha: bkdA_1, bkdA_2; 2-oxoisovalerate dehydrogenase E1 component subunit beta: bkdB_1, bkdB_2.
- 2-Oxobutanoate <=> 2-(alpha-Hydroxypropyl)thiamine diphosphate. 2-Oxobutanoate + Thiamin diphosphate <=> 2-(alpha-Hydroxypropyl)thiamine diphosphate + CO2 (R10996, EC 1.2.4.4). Catalysed by 2-oxoisovalerate dehydrogenase E1 component subunit alpha: bkdA_1, bkdA_2; 2-oxoisovalerate dehydrogenase E1 component subunit beta: bkdB_1, bkdB_2.
- 2-(alpha-Hydroxypropyl)thiamine diphosphate <=> Enzyme N6-(S-propyldihydrolipoyl)lysine. 2-(alpha-Hydroxypropyl)thiamine diphosphate + Enzyme N6-(lipoyl)lysine <=> Enzyme N6-(S-propyldihydrolipoyl)lysine + Thiamin diphosphate (R10997, EC 1.2.4.4). Catalysed by 2-oxoisovalerate dehydrogenase E1 component subunit alpha: bkdA_1, bkdA_2; 2-oxoisovalerate dehydrogenase E1 component subunit beta: bkdB_1, bkdB_2.
- (S)-3-Methyl-2-oxopentanoic acid <=> [Dihydrolipoyllysine-residue (2-methylpropanoyl)transferase] S-(2-methylbutanoyl)dihydrolipoyllysine. (S)-3-Methyl-2-oxopentanoic acid + Enzyme N6-(lipoyl)lysine <=> [Dihydrolipoyllysine-residue (2-methylpropanoyl)transferase] S-(2-methylbutanoyl)dihydrolipoyllysine + CO2 (R04225, EC 1.2.4.4). Catalysed by 2-oxoisovalerate dehydrogenase E1 component subunit alpha: bkdA_1, bkdA_2; 2-oxoisovalerate dehydrogenase E1 component subunit beta: bkdB_1, bkdB_2.
- (S)-2-Methylbutanoyl-CoA <=> [Dihydrolipoyllysine-residue (2-methylpropanoyl)transferase] S-(2-methylbutanoyl)dihydrolipoyllysine. (S)-2-Methylbutanoyl-CoA + Enzyme N6-(dihydrolipoyl)lysine <=> CoA + [Dihydrolipoyllysine-residue (2-methylpropanoyl)transferase] S-(2-methylbutanoyl)dihydrolipoyllysine (R03174, EC 2.3.1.168). Catalysed by 2-oxoisovalerate dehydrogenase E2 component (dihydrolipoyl transacylase): pdhC_1, bkdC.
- D-Fructose <=> D-Fructose 6-phosphate. ATP + D-Fructose <=> ADP + D-Fructose 6-phosphate (R00760, EC 2.7.1.4). Catalysed by fructokinase: kdgK_1 (A3L23_00698).
- D-Fructose 1-phosphate <=> Glycerone phosphate. D-Fructose 1-phosphate <=> Glycerone phosphate + D-Glyceraldehyde (R02568, EC 4.1.2.13). Catalysed by fructose-bisphosphate aldolase, class II: fba_1, fba_2.
- D-Fructose 1-phosphate <=> D-Fructose 1,6-bisphosphate. ATP + D-Fructose 1-phosphate <=> ADP + D-Fructose 1,6-bisphosphate (R13203, EC 2.7.1.56). Catalysed by 1-phosphofructokinase: lacC (A3L23_02449), pfkB (A3L23_04515).
- D-Fructose <=> D-Fructose 1-phosphate. Protein N(pi)-phospho-L-histidine + D-Fructose <=> Protein histidine + D-Fructose 1-phosphate (R03232, EC 2.7.1.202). Catalysed by fructose PTS system EIIBC or EIIC component: fruA (A3L23_04516).
- alpha-D-Glucose <=> beta-D-Glucose (R01602, EC 5.1.3.3). Catalysed by aldose 1-epimerase: galM_1, galM_2.
- beta-D-Glucose <=> beta-D-Glucose 6-phosphate. ATP + beta-D-Glucose <=> ADP + beta-D-Glucose 6-phosphate (R01600, EC 2.7.1.2). Catalysed by glucokinase: nanK, glkA.
- beta-D-Glucose <=> beta-D-Glucose 6-phosphate. Polyphosphate + beta-D-Glucose <=> Polyphosphate + beta-D-Glucose 6-phosphate (R02187, EC 2.7.1.63). Catalysed by polyphosphate glucokinase: ppgK.
- alpha-D-Glucose 6-phosphate <=> alpha-D-Glucose. Protein N(pi)-phospho-L-histidine + D-Glucose <=> Protein histidine + alpha-D-Glucose 6-phosphate (R02738, EC 2.7.1.199). Catalysed by sugar PTS system EIIA component: crr (A3L23_03243).
- CTP <=> CMP. CTP + H2O <=> CMP + Diphosphate (R00515, EC 3.6.1.9, 3.6.1.-). Catalysed by nucleoside triphosphate diphosphatase: mazG; nucleoside triphosphate pyrophosphatase: A3L23_00065.
- CMP <=> Cytidine. CMP + H2O <=> Cytidine + Orthophosphate (R00511, EC 3.1.3.5). Catalysed by 5'-nucleotidase: nagD_2; 5'/3'-nucleotidase: surE.
- Cytidine <=> Uridine. Cytidine + H2O <=> Uridine + Ammonia (R01878, EC 3.5.4.5). Catalysed by cytidine deaminase: cdd (A3L23_00129).
- Uracil <=> Cytosine. Cytosine + H2O <=> Uracil + Ammonia (R00974, EC 3.5.4.1). Catalysed by cytosine/creatinine deaminase: tadA_2 (A3L23_03474).
- Barbiturate <=> 3-Oxo-3-ureidopropanoate. Barbiturate + H2O <=> 3-Oxo-3-ureidopropanoate (R02139, EC 3.5.2.1). Catalysed by barbiturase: bar (A3L23_03491).
- 3-Oxo-3-ureidopropanoate <=> Malonate. 3-Oxo-3-ureidopropanoate + H2O <=> Malonate + Urea (R07629, EC 3.5.1.95). Catalysed by ureidomalonase: aam_3 (A3L23_03490).
- CDP <=> CMP. ATP + CMP <=> ADP + CDP (R00512, EC 2.7.4.25). Catalysed by CMP/dCMP kinase: cmk (A3L23_04103).
- dCTP <=> dUTP. dCTP + H2O <=> dUTP + Ammonia (R02325, EC 3.5.4.13). Catalysed by dCTP deaminase: dcd (A3L23_01351).
- dUDP <=> dUMP. ATP + dUMP <=> ADP + dUDP (R02098, EC 2.7.4.9). Catalysed by dTMP kinase: tmk.
- Cadaverine <=> 5-Aminopentanal. Cadaverine + H2O + Oxygen <=> 5-Aminopentanal + Ammonia + Hydrogen peroxide (R06740, EC 1.4.3.21). Catalysed by primary-amine oxidase: maoII (A3L23_02739).
- L-Serine <=> Dehydroalanine. L-Serine <=> Dehydroalanine + H2O (R00590, EC 4.3.1.17). Catalysed by L-serine dehydratase: sdaA.
- L-Serine <=> L-Cysteine. L-Serine + Hydrogen sulfide <=> L-Cysteine + H2O (R00891, EC 4.2.1.22). Catalysed by cystathionine beta-synthase: cbs.
- L-Serine <=> 5,10-Methylenetetrahydromethanopterin. L-Serine + 5,6,7,8-Tetrahydromethanopterin <=> 5,10-Methylenetetrahydromethanopterin + Glycine + H2O (R09099, EC 2.1.2.1). Catalysed by glycine hydroxymethyltransferase: glyA2, glyA1.
- Chitobiose <=> N-Acetyl-D-glucosamine. Chitobiose + H2O <=> 2 N-Acetyl-D-glucosamine (R00022, EC 3.2.1.52). Catalysed by beta-N-acetylhexosaminidase: nagZ (A3L23_01388).
- Uroporphyrinogen I <=> Coproporphyrinogen I. Uroporphyrinogen I <=> Coproporphyrinogen I + 4 CO2 (R04972, EC 4.1.1.37). Catalysed by uroporphyrinogen decarboxylase: hemE.
- Protoporphyrin <=> Magnesium protoporphyrin. ATP + Protoporphyrin + Magnesium cation + H2O <=> ADP + Orthophosphate + Magnesium protoporphyrin + 2 H+ (R03877, EC 6.6.1.1). Catalysed by magnesium chelatase subunit D: bchI (A3L23_04635); magnesium chelatase subunit I: A3L23_00600.
- Heme <=> Heme O. Heme + H2O + trans,trans-Farnesyl diphosphate <=> Heme O + Diphosphate (R07411, EC 2.5.1.141). Catalysed by heme o synthase: ctaB (A3L23_04341).
- Heme O <=> Heme A. Heme O + H2O + 2 Acceptor <=> Heme A + 2 Reduced acceptor (R07412, EC 1.17.99.9). Catalysed by heme a synthase: ctaA (A3L23_04338).
- Hydroxyproline <=> L-1-Pyrroline-3-hydroxy-5-carboxylate. Hydroxyproline + NAD+ <=> L-1-Pyrroline-3-hydroxy-5-carboxylate + NADH + H+ (R03291, EC 1.5.1.2). Catalysed by pyrroline-5-carboxylate reductase: proC_2.
- Hydroxyproline <=> L-1-Pyrroline-3-hydroxy-5-carboxylate. Hydroxyproline + NADP+ <=> L-1-Pyrroline-3-hydroxy-5-carboxylate + NADPH + H+ (R03293, EC 1.5.1.2). Catalysed by pyrroline-5-carboxylate reductase: proC_2.
- alpha-D-Ribose 1-phosphate <=> D-Ribose 5-phosphate (R01057, EC 5.4.2.2). Catalysed by phosphoglucomutase: pgm.
- UMP <=> UTP. UTP + H2O <=> UMP + Diphosphate (R00662, EC 3.6.1.9, 3.6.1.-). Catalysed by nucleoside triphosphate diphosphatase: mazG; nucleoside triphosphate pyrophosphatase: A3L23_00065.
- UMP <=> Uridine. UMP + H2O <=> Uridine + Orthophosphate (R00963, EC 3.1.3.5). Catalysed by 5'-nucleotidase: nagD_2; 5'/3'-nucleotidase: surE.
- UMP <=> Uracil. UMP + Diphosphate <=> Uracil + 5-Phospho-alpha-D-ribose 1-diphosphate (R00966, EC 2.4.2.9). Catalysed by uracil phosphoribosyltransferase: upp_1 (A3L23_00115), upp_2 (A3L23_03494); pyrimidine operon attenuation protein / uracil phosphoribosyltransferase: pyrR (A3L23_04378).
- Thiamin diphosphate <=> Thiamin monophosphate. Thiamin diphosphate + H2O <=> Thiamin monophosphate + Orthophosphate (R00615, EC 3.6.1.-). Catalysed by ribosome biogenesis GTPase / thiamine phosphate phosphatase: rsgA_1, rsgA_2.
- Thiamin diphosphate <=> Thiamin triphosphate. Thiamin diphosphate + ADP <=> Thiamin triphosphate + AMP (R11319, EC 2.7.4.3). Catalysed by adenylate kinase: adk.
- Inositol 1-phosphate <=> myo-Inositol. Inositol 1-phosphate + H2O <=> myo-Inositol + Orthophosphate (R01185, EC 3.1.3.25). Catalysed by myo-inositol-1(or 4)-monophosphatase: impA, suhB.
- 1-Phosphatidyl-D-myo-inositol <=> Phosphatidyl-myo-inositol monomannoside. GDP-D-mannose + 1-Phosphatidyl-D-myo-inositol <=> GDP + Phosphatidyl-myo-inositol monomannoside (R12038, EC 2.4.1.345). Catalysed by phosphatidyl-myo-inositol alpha-mannosyltransferase: pimA_4 (A3L23_04421).
- Triacylated phosphatidyl-myo-inositol monomannoside <=> Triacylated phosphatidyl-myo-inositol dimannoside. GDP-D-mannose + Triacylated phosphatidyl-myo-inositol monomannoside <=> GDP + Triacylated phosphatidyl-myo-inositol dimannoside (R12041, EC 2.4.1.346). Catalysed by phosphatidyl-myo-inositol dimannoside synthase: pimB_2 (A3L23_03917), pimB_3 (A3L23_05001).
- Triacylated phosphatidyl-myo-inositol dimannoside <=> Triacylated phosphatidyl-myo-inositol trimannoside. GDP-D-mannose + Triacylated phosphatidyl-myo-inositol dimannoside <=> GDP + Triacylated phosphatidyl-myo-inositol trimannoside (R11994, EC 2.4.1.-). Catalysed by alpha-1,6-mannosyltransferase: pimC (A3L23_01412).
- Phosphatidyl-myo-inositol monomannoside <=> Phosphatidyl-myo-inositol dimannoside. GDP-D-mannose + Phosphatidyl-myo-inositol monomannoside <=> GDP + Phosphatidyl-myo-inositol dimannoside (R12040, EC 2.4.1.346). Catalysed by phosphatidyl-myo-inositol dimannoside synthase: pimB_2, pimB_3.
- Menaquinone <=> Menaquinol. Menaquinone + H+ + NADH <=> Menaquinol + NAD+ (R02964, EC 1.6.5.2). Catalysed by NAD(P)H dehydrogenase (quinone): kefF_1 (A3L23_00974), kefF_2 (A3L23_01268); NAD(P)H dehydrogenase (quinone): A3L23_00976; NAD(P)H dehydrogenase (quinone): qorB (A3L23_00870).
- 4-Hydroxybenzoate <=> 3,4-Dihydroxybenzoate. 4-Hydroxybenzoate + Oxygen + NADPH + H+ <=> 3,4-Dihydroxybenzoate + NADP+ + H2O (R01298, EC 1.14.13.2). Catalysed by p-hydroxybenzoate 3-monooxygenase: pobA (A3L23_02192).
- 2-Polyprenyl-6-methoxy-1,4-benzoquinone <=> 2-Polyprenyl-3-methyl-6-methoxy-1,4-benzoquinone. 2-Polyprenyl-6-methoxy-1,4-benzoquinone + S-Adenosyl-L-methionine <=> 2-Polyprenyl-3-methyl-6-methoxy-1,4-benzoquinone + S-Adenosyl-L-homocysteine (R08774). Catalysed by demethylmenaquinone methyltransferase / 2-methoxy-6-polyprenyl-1,4-benzoquinol methylase: menG_4.
- Links Ubiquinol and Ubiquinone. 2 Ubiquinol + Oxygen + 4 H+ <=> 2 Ubiquinone + 2 H2O + 4 H+ (R11325, EC 7.1.1.7). Catalysed by cytochrome bd ubiquinol oxidase subunit I: cydA (A3L23_00778); cytochrome bd ubiquinol oxidase subunit II: cydB (A3L23_00777).
- meso-2,6-Diaminoheptanedioate <=> UDP-N-acetylmuramoyl-L-alanyl-gamma-D-glutamyl-meso-2,6-diaminopimelate. ATP + UDP-N-acetylmuramoyl-L-alanyl-D-glutamate + meso-2,6-Diaminoheptanedioate <=> ADP + Orthophosphate + UDP-N-acetylmuramoyl-L-alanyl-gamma-D-glutamyl-meso-2,6-diaminopimelate (R02788, EC 6.3.2.13). Catalysed by UDP-N-acetylmuramoyl-L-alanyl-D-glutamate--2,6-diaminopimelate ligase: murE_1 (A3L23_00388), murE_2 (A3L23_03946).
